One subsystem of Path2Models BMID000000140450, a genome-scale metabolic model of Mycobacterium tuberculosis (strain KZN 1435 / MDR): 5 reactions and 8 genes.
The model assigns no subsystems; reactions are grouped by the KEGG pathway of their KEGG reaction, so a group may be only a fragment of its pathway. Arrows are two-way because the pipeline did not curate directions.

1. 2,5-dioxopentanoate:NADP+ 5-oxidoreductase, EC 1.2.1.-, 1.2.1.26, 1.2.1.3
   H2O + NADP(+) + 2,5-dioxopentanoate <=> 2 H(+) + 2-oxoglutarate + NADPH  (intracellular)
   Genes: TBMG_00148 or TBMG_00224 or TBMG_00460 or TBMG_00783 or TBMG_03341
   KEGG R00264

2. L-gulono-1,4-lactone:oxygen 2-oxidoreductase, EC 1.1.3.24, 1.1.3.8
   dioxygen + L-gulono-1,4-lactone <=> hydrogen peroxide + L-xylo-hex-3-ulono-1,4-lactone  (intracellular)
   Genes: TBMG_02224
   KEGG R03184

3. R00647, EC 1.1.3.8
   H(+) + ascorbate <=> L-xylo-hex-3-ulono-1,4-lactone  (intracellular)
   Genes: TBMG_02224
   KEGG R00647

4. UDP-glucose:NAD+ 6-oxidoreductase, EC 1.1.1.22
   H2O + UDP-D-glucose(2-) + 2 NAD(+) <=> 3 H(+) + 2 NADH(2-) + UDP-alpha-D-glucuronate(3-)  (intracellular)
   Genes: TBMG_00326 or MetaCyc_GH8E_337_MONOMER
   KEGG R00286

5. D-Glucuronolactone:NAD+ oxidoreductase, EC 1.2.1.3
   3 H(+) + NADH(2-) + D-glucarate <=> D-glucurono-6,3-lactone + 2 H2O + NAD(+)  (intracellular)
   Genes: TBMG_00148 or TBMG_00224 or TBMG_00460 or TBMG_00783 or TBMG_03341
   KEGG R02957

Genes: TBMG_00326, MetaCyc_GH8E_337_MONOMER, TBMG_00148, TBMG_00224, TBMG_00460, TBMG_00783, TBMG_03341, TBMG_02224

Subsystem: Ascorbate and aldarate metabolism